pfal_T (Chenmengpin/computational-biology): Arginine and proline metabolism
Organism: Plasmodium falciparum 3D7
7 reactions and 3 genes.

reaction | equation | compartment | EC | gene rule | PMID
arginase | L-Arginine + H2O -> Ornithine + Urea | cytosol | 3.5.3.1 | PF3D7_0906500 | -
ornithine transaminase reversible | 2-Oxoglutarate + Ornithine <-> L-Glutamate + L-Glutamate5-semialdehyde | cytosol | - | OAT [PF3D7_0608800] | -
L-hydroxyproline oxidase (NAD), reversible | trans-4-Hydroxy-L-proline + Nicotinamideadeninedinucleotide <-> L-1-Pyrroline-3-hydroxy-5-carboxylate + 2 H+ + Nicotinamideadeninedinucleotide-reduced | cytosol | - | PF3D7_1357900 | -
L-hydroxyproline oxidase (NAPD), reversible | trans-4-Hydroxy-L-proline + Nicotinamideadeninedinucleotidephosphate <-> L-1-Pyrroline-3-hydroxy-5-carboxylate + 2 H+ + Nicotinamideadeninedinucleotidephosphate-reduced | cytosol | - | PF3D7_1357900 | -
pyrroline-5-carboxylase reductase (NADP) reversible | 1-Pyrroline-5-carboxylate + 2 H+ + Nicotinamideadeninedinucleotidephosphate-reduced <-> Nicotinamideadeninedinucleotidephosphate + L-Proline | cytosol | - | PF3D7_1357900 | -
pyrroline-5-carboxylate reductase reversible (NADH) | 1-Pyrroline-5-carboxylate + 2 H+ + Nicotinamideadeninedinucleotide-reduced <-> Nicotinamideadeninedinucleotide + L-Proline | cytosol | - | PF3D7_1357900 | -
Nitric-oxide synthase | 2 L-Arginine + H+ + 3 Nicotinamideadeninedinucleotidephosphate-reduced + 3.5 O2 -> 2 Nitricoxide + 2 L-Citrulline + 3 H2O + 3 Nicotinamideadeninedinucleotidephosphate | cytosol | 1.14.13.39 | - | -

Genes: PF3D7_0906500, PF3D7_1357900, OAT